NAD Metabolism in Lachnospiraceae bacterium KH1P17
Subsystem of EMBL GEMs Lachnospiraceae bacterium KH1P17, a genome-scale metabolic model of Lachnospiraceae bacterium KH1P17. It holds 4 reactions and 3 genes.
The model file names no subsystems; reactions are grouped by the subsystem or pathway that their identifiers have in BiGG, VMH, KEGG or MetaCyc, so a group may be only a fragment of its pathway.

1. Nicotinate-mononucleotide adenylyltransferase, EC 6.3.5.1
   ATP + Deamino-NAD+ + L-Glutamine + H2O -> AMP + L-Glutamate + H+ + NAD+ + Diphosphate  (cytosol)
   Genes: WP_079482774.1 or WP_079486676.1

2. Purine nucleoside phosphorylase, EC 2.4.2.1
   Phosphate + N Ribosylnicotinamide C11H15N2O5 <-> H+ + Nicotinamide + Alpha-D-Ribose 1-phosphate  (cytosol)
   Genes: WP_079482602.1

3. Nucleotide phosphatase, EC 2.4.2.1
   H+ + Nicotinate + Alpha-D-Ribose 1-phosphate -> Phosphate + Nicotinate D-ribonucleoside  (cytosol)
   Genes: WP_079482602.1

4. Nicotinate D-ribonucleotide synthase (ATP), EC 2.7.1.173
   ATP + Nicotinate D-ribonucleoside -> ADP + H+ + Nicotinate D-ribonucleotide  (cytosol)